One subsystem of MAGs_co_9042 (ParkinsonLab/ChickenGIT_modeling), a genome-scale metabolic model of an organism or community that the file does not name: 22 reactions and 6 genes.

1. ATP:pyruvate 2-O-phosphotransferase, EC 2.7.1.40
   ADP + H+ + Phosphoenolpyruvate -> ATP + Pyruvate  (cytosol)
   Genes: MAGs_co_9042_fna6_1027_2433
   KEGG R00200; MetaNetX MNXR103371

2. (S)-Lactate:NAD+ oxidoreductase, EC 1.1.1.27
   NAD + L-Lactate <-> H+ + Pyruvate + NADH  (cytosol)
   Genes: MAGs_co_9042_fna4_11348_12244
   KEGG R00703; MetaNetX MNXR101040

3. ATP:acetate phosphotransferase, EC 2.7.2.1
   ATP + Acetate <-> ADP + Acetylphosphate  (cytosol)
   Genes: MAGs_co_9042_fna1_49776_50954
   KEGG R00315; MetaNetX MNXR95269

4. GTP:pyruvate 2-O-phosphotransferase, EC 2.7.1.40
   H+ + Phosphoenolpyruvate + GDP -> Pyruvate + GTP  (cytosol)
   Genes: MAGs_co_9042_fna6_1027_2433
   KEGG R00430; MetaNetX MNXR100460

5. CTP:pyruvate 2-O-phosphotransferase, EC 2.7.1.40
   H+ + Phosphoenolpyruvate + CDP -> Pyruvate + CTP  (cytosol)
   Genes: MAGs_co_9042_fna6_1027_2433
   KEGG R00572; MetaNetX MNXR103373

6. UTP:pyruvate 2-O-phosphotransferase, EC 2.7.1.40
   H+ + Phosphoenolpyruvate + UDP -> Pyruvate + UTP  (cytosol)
   Genes: MAGs_co_9042_fna6_1027_2433
   KEGG R00659; MetaNetX MNXR103372

7. ITP:pyruvate 2-O-phosphotransferase, EC 2.7.1.40
   H+ + Phosphoenolpyruvate + IDP -> Pyruvate + ITP  (cytosol)
   Genes: MAGs_co_9042_fna6_1027_2433
   KEGG R00724; MetaNetX MNXR103374

8. dATP:pyruvate 2-O-phosphotransferase, EC 2.7.1.40
   H+ + Phosphoenolpyruvate + dADP -> Pyruvate + dATP  (cytosol)
   Genes: MAGs_co_9042_fna6_1027_2433
   KEGG R01138; MetaNetX MNXR97145

9. 2-Phospho-D-glycerate 2,3-phosphomutase, EC 5.4.2.12
   2-Phospho-D-glycerate <-> 3-Phosphoglycerate  (cytosol)
   Genes: MAGs_co_9042_fna14_14532_15986
   KEGG R01518; MetaNetX MNXR102547

10. ATP:3-phospho-D-glycerate 1-phosphotransferase, EC 2.7.2.3
   ATP + 3-Phosphoglycerate <-> ADP + 1,3-Bisphospho-D-glycerate  (cytosol)
   Genes: MAGs_co_9042_fna14_12628_13800
   KEGG R01512; MetaNetX MNXR102538

11. dGTP:pyruvate 2-O-phosphotransferase, EC 2.7.1.40
   H+ + Phosphoenolpyruvate + dGDP -> Pyruvate + dGTP  (cytosol)
   Genes: MAGs_co_9042_fna6_1027_2433
   KEGG R01858; MetaNetX MNXR95613

12. NTP:pyruvate O2-phosphotransferase, EC 2.7.1.40
   H+ + Phosphoenolpyruvate + NDP -> Pyruvate + NTP  (cytosol)
   Genes: MAGs_co_9042_fna6_1027_2433
   KEGG R02320; MetaNetX MNXR107441

13. 3-Mercaptolactate:NAD+ oxidoreductase, EC 1.1.1.27
   NAD + 3-Mercaptolactate <-> H+ + NADH + Mercaptopyruvate  (cytosol)
   Genes: MAGs_co_9042_fna4_11348_12244
   KEGG R03104; MetaNetX MNXR107949

14. D-Fructose 6-phosphate:D-glyceraldehyde-3-phosphate glycolaldehyde transferase, EC 2.2.1.1
   D-fructose-6-phosphate + Glyceraldehyde3-phosphate <-> D-Xylulose5-phosphate + D-Erythrose4-phosphate  (cytosol)
   Genes: MAGs_co_9042_fna6_21333_23165
   KEGG R01067; MetaNetX MNXR106812

15. Sedoheptulose-7-phosphate:D-glyceraldehyde-3-phosphate glycolaldehyde transferase, EC 2.2.1.1
   Glyceraldehyde3-phosphate + Sedoheptulose7-phosphate <-> D-Xylulose5-phosphate + ribose-5-phosphate  (cytosol)
   Genes: MAGs_co_9042_fna6_21333_23165
   MetaNetX MNXR107105

16. sedoheptulose-7-phosphate:D-glyceraldehyde-3-phosphate glycolaldehydetransferase, EC 2.2.1.1
   ribose-5-phosphate + Aminofructose 6-phosphate <-> Sedoheptulose7-phosphate + Iminoerythrose 4-phosphate  (cytosol)
   Genes: MAGs_co_9042_fna6_21333_23165
   MetaNetX MNXR110376

17. D-Sedoheptulose-7-phosphate:thiamin diphosphate glycolaldehydetransferase, EC 2.2.1.1
   Sedoheptulose7-phosphate + TPP <-> ribose-5-phosphate + 2-(1,2-Dihydroxyethyl)-TPP  (cytosol)
   Genes: MAGs_co_9042_fna6_21333_23165
   MetaNetX MNXR110600

18. D-xylulose-5-phosphate:thiamin diphosphate glycolaldehydetransferase, EC 2.2.1.1
   D-Xylulose5-phosphate + TPP <-> Glyceraldehyde3-phosphate + 2-(1,2-Dihydroxyethyl)-TPP  (cytosol)
   Genes: MAGs_co_9042_fna6_21333_23165
   KEGG R06861; MetaNetX MNXR110598

19. Sedoheptulose-7-phosphate:D-glyceraldehyde-3-phosphate glycolaldehyde transferase, EC 2.2.1.1
   Glyceraldehyde3-phosphate + Sedoheptulose7-phosphate <-> D-Xylulose5-phosphate + alpha-D-Ribose 5-phosphate  (cytosol)
   Genes: MAGs_co_9042_fna6_21333_23165

20. beta-D-Fructose 6-phosphate:D-glyceraldehyde-3-phosphate glycolaldehyde transferase, EC 2.2.1.1
   Glyceraldehyde3-phosphate + 6-O-phosphonato-beta-D-fructofuranose <-> D-Xylulose5-phosphate + D-Erythrose4-phosphate  (cytosol)
   Genes: MAGs_co_9042_fna6_21333_23165

21. sedoheptulose-7-phosphate:D-glyceraldehyde-3-phosphate glycolaldehydetransferase, EC 2.2.1.1
   Aminofructose 6-phosphate + alpha-D-Ribose 5-phosphate <-> Sedoheptulose7-phosphate + Iminoerythrose 4-phosphate  (cytosol)
   Genes: MAGs_co_9042_fna6_21333_23165

22. D-Sedoheptulose-7-phosphate:thiamin diphosphate glycolaldehydetransferase, EC 2.2.1.1
   Sedoheptulose7-phosphate + TPP <-> 2-(1,2-Dihydroxyethyl)-TPP + alpha-D-Ribose 5-phosphate  (cytosol)
   Genes: MAGs_co_9042_fna6_21333_23165

Genes: MAGs_co_9042_fna6_1027_2433, MAGs_co_9042_fna1_49776_50954, MAGs_co_9042_fna4_11348_12244, MAGs_co_9042_fna6_21333_23165, MAGs_co_9042_fna14_12628_13800, MAGs_co_9042_fna14_14532_15986

Subsystem: BIFIDOSHUNT2